AGORA2 Escherichia coli 95 0943: Glycine, serine, alanine, and threonine metabolism
Organism: Escherichia coli 95 0943
21 reactions and 32 genes.

1. aspartate kinase, irreversible (ASPKi)
   L-aspartate + ATP -> 4-Phospho-L-aspartate + ADP  (cytosol)
   Genes: 1005408.3.130.peg or 1005408.3.4988.peg or 1005408.3.5074.peg

2. aspartate-semialdehyde dehydrogenase (ASAD), EC 1.2.1.11
   L-Aspartate 4-semialdehyde + Nicotinamide adenine dinucleotide phosphate + hydrogenphosphate <-> 4-Phospho-L-aspartate + proton + Nicotinamide adenine dinucleotide phosphate - reduced  (cytosol)
   Genes: 1005408.3.4358_2.peg

3. choline dehydrogenase (CHOLD), EC 1.1.1.-, 1.1.1.1
   Choline + Nicotinamide adenine dinucleotide -> betaine aldehyde + proton + Nicotinamide adenine dinucleotide - reduced  (cytosol)
   Genes: EC950943_RS22500 or (EC950943_RS22400 or EC950943_RS14855 or EC950943_RS00405 or EC950943_RS03705 or EC950943_RS16355)

4. betaine-aldehyde dehydrogenase (BETALDHx), EC 1.2.1.8
   betaine aldehyde + Water + Nicotinamide adenine dinucleotide -> glycine betaine + 2 proton + Nicotinamide adenine dinucleotide - reduced  (cytosol)
   Genes: EC950943_RS22495

5. betaine-aldehyde dehydrogenase (BETALDHy), EC 1.2.1.8
   betaine aldehyde + Water + Nicotinamide adenine dinucleotide phosphate -> glycine betaine + 2 proton + Nicotinamide adenine dinucleotide phosphate - reduced  (cytosol)
   Genes: EC950943_RS22495

6. homoserine dehydrogenase (NADH) (HSDx), EC 1.1.1.3
   L-homoserine + Nicotinamide adenine dinucleotide <-> L-Aspartate 4-semialdehyde + proton + Nicotinamide adenine dinucleotide - reduced  (cytosol)
   Genes: 1005408.3.130_1.peg or 1005408.3.4988_1.peg

7. homoserine dehydrogenase (NADPH) (HSDy), EC 1.1.1.3
   L-homoserine + Nicotinamide adenine dinucleotide phosphate <-> L-Aspartate 4-semialdehyde + proton + Nicotinamide adenine dinucleotide phosphate - reduced  (cytosol)
   Genes: 1005408.3.130.peg or 1005408.3.4988.peg

8. homoserine kinase (HSK), EC 2.7.1.39
   ATP + L-homoserine -> ADP + proton + O-phosphonato-L-homoserine(2-)  (cytosol)
   Genes: 1005408.3.131_6.peg

9. Threonine Synthase (THRS), EC 4.2.3.1
   Water + O-phosphonato-L-homoserine(2-) -> hydrogenphosphate + L-threonine  (cytosol)
   Genes: 1005408.3.132.peg

10. Threonine aldolase (THRAi)
   L-threonine -> Acetaldehyde + Glycine  (cytosol)
   Genes: 1005408.3.1100.peg

11. glycine-cleavage complex (GCCa), EC 1.4.4.2
   Glycine + proton + Lipoylprotein -> S-Aminomethyldihydrolipoylprotein + Carbon dioxide  (cytosol)
   Genes: EC950943_RS07040

12. glycine cleavage complex (GCCb), EC 2.1.2.10
   S-Aminomethyldihydrolipoylprotein + 5,6,7,8-Tetrahydrofolate -> Dihydrolipolprotein + 5,10-Methylenetetrahydrofolate + Ammonium  (cytosol)
   Genes: (EC950943_RS07030 and EC950943_RS07035) or (EC950943_RS09040 or WP_001028610.1)

13. glycine-cleavage complex (GCCc), EC 1.8.1.4
   Dihydrolipolprotein + Nicotinamide adenine dinucleotide -> proton + Lipoylprotein + Nicotinamide adenine dinucleotide - reduced  (cytosol)
   Genes: EC950943_RS23620 or (EC950943_RS07035 and EC950943_RS07040) or (EC950943_RS07035 and unknown genes

14. Glycine Hydroxymethyltransferase, Reversible (GHMT2r), EC 2.1.2.1
   L-serine + 5,6,7,8-Tetrahydrofolate <-> Glycine + Water + 5,10-Methylenetetrahydrofolate  (cytosol)
   Genes: 1005408.3.3446.peg

15. glycine C-acetyltransferase (GLYAT), EC 2.3.1.29
   Acetyl-CoA + Glycine <-> L-2-amino-3-oxobutanoic acid + Coenzyme A  (cytosol)
   Genes: 1005408.3.4602_4.peg

16. L-threonine dehydrogenase (THRD), EC 1.1.1.103
   Nicotinamide adenine dinucleotide + L-threonine -> L-2-amino-3-oxobutanoic acid + proton + Nicotinamide adenine dinucleotide - reduced  (cytosol)
   Genes: 1005408.3.4601.peg

17. L-Threonine Deaminase (THRD_L), EC 4.3.1.19
   L-threonine -> 2-Oxobutanoate + Ammonium  (cytosol)
   Genes: 1005408.3.4061_2.peg or 1005408.3.4806_3.peg

18. O-carbamoyl-L-serine ammonia-lyase (decarboxylating; pyruvate-forming) (OCSERAL)
   Water + proton + O-Carbamoyl-L-serine <-> Carbon dioxide + 2 Ammonium + Pyruvate  (cytosol)
   Genes: WP_000626399.1

19. Phosphoserine Transaminase (PSERT), EC 2.6.1.52
   3-phosphonatooxypyruvate(3-) + L-glutamate -> 2-Oxoglutarate + O-Phospho-L-serine  (cytosol)
   Genes: 1005408.3.1138_2.peg

20. Phosphoserine Phosphatase (L-Serine) (PSP_L), EC 3.1.3.3
   Water + O-Phospho-L-serine -> hydrogenphosphate + L-serine  (cytosol)
   Genes: 1005408.3.113_4.peg

21. d_Serine deaminase (SERD_D), EC 4.3.1.18
   D-serine -> Ammonium + Pyruvate  (cytosol)
   Genes: EC950943_RS09820 or WP_000426437.1

Genes: 1005408.3.4358_2.peg, 1005408.3.130.peg, 1005408.3.4988.peg, 1005408.3.5074.peg, EC950943_RS22495, EC950943_RS22500, EC950943_RS22400, EC950943_RS14855, EC950943_RS00405, EC950943_RS03705, EC950943_RS16355, EC950943_RS07040, EC950943_RS07030, EC950943_RS07035, EC950943_RS09040, WP_001028610.1, EC950943_RS23620, 1005408.3.3446.peg, 1005408.3.4602_4.peg, 1005408.3.130_1.peg, 1005408.3.4988_1.peg, 1005408.3.131_6.peg, WP_000626399.1, 1005408.3.1138_2.peg, 1005408.3.113_4.peg, EC950943_RS09820, WP_000426437.1, 1005408.3.1100.peg, 1005408.3.4601.peg, 1005408.3.4061_2.peg, 1005408.3.4806_3.peg, 1005408.3.132.peg